A KEGG organism pathway
Organism: Candidatus Nitrosoglobus terrae (Prokaryotes > Bacteria > other Gammaproteobacteria > Nitrosoglobus) (part 1 of 2)
The steps and any description are KEGG's general ones. This genome's genes are matched to them by orthology.

[Reaction sequence 1]
Step 1: Pyruvate <=> (S)-2-Acetolactate. (S)-2-Acetolactate + CO2 <=> 2 Pyruvate (R00226, EC 2.2.1.6). Catalysed by acetolactate synthase I/II/III large subunit: TAO_0939, TAO_1530; acetolactate synthase I/III small subunit: TAO_1529.
Step 2: (S)-2-Acetolactate <=> 3-Hydroxy-3-methyl-2-oxobutanoic acid (R05071, EC 1.1.1.86). Catalysed by ketol-acid reductoisomerase: TAO_1528.
Step 3: 3-Hydroxy-3-methyl-2-oxobutanoic acid <=> (R)-2,3-Dihydroxy-3-methylbutanoate. (R)-2,3-Dihydroxy-3-methylbutanoate + NADP+ <=> 3-Hydroxy-3-methyl-2-oxobutanoic acid + NADPH + H+ (R04440, EC 1.1.1.86). Catalysed by ketol-acid reductoisomerase: TAO_1528.
- Alternative to steps 2-3: (S)-2-Acetolactate => (R)-2,3-Dihydroxy-3-methylbutanoate. (R)-2,3-Dihydroxy-3-methylbutanoate + NADP+ <=> (S)-2-Acetolactate + NADPH + H+ (R04439, EC 1.1.1.86). Catalysed by ketol-acid reductoisomerase: TAO_1528.
Step 4: (R)-2,3-Dihydroxy-3-methylbutanoate <=> 3-Methyl-2-oxobutanoic acid. (R)-2,3-Dihydroxy-3-methylbutanoate <=> 3-Methyl-2-oxobutanoic acid + H2O (R04441, EC 4.2.1.9). Catalysed by dihydroxy-acid dehydratase: TAO_1573.
Step 5: 3-Methyl-2-oxobutanoic acid <=> L-Valine. L-Valine + 2-Oxoglutarate <=> 3-Methyl-2-oxobutanoic acid + L-Glutamate (R01214, EC 2.6.1.42). Catalysed by branched-chain amino acid aminotransferase: TAO_0092.
Step 6: New starting compound: 2-Oxobutanoate <=> (S)-2-Aceto-2-hydroxybutanoate. Pyruvate + 2-Oxobutanoate <=> (S)-2-Aceto-2-hydroxybutanoate + CO2 (R08648, EC 2.2.1.6). Catalysed by acetolactate synthase I/II/III large subunit: TAO_0939, TAO_1530; acetolactate synthase I/III small subunit: TAO_1529.
Step 7: (S)-2-Aceto-2-hydroxybutanoate <=> (R)-3-Hydroxy-3-methyl-2-oxopentanoate (R05069, EC 1.1.1.86). Catalysed by ketol-acid reductoisomerase: TAO_1528.
Step 8: (R)-3-Hydroxy-3-methyl-2-oxopentanoate <=> (R)-2,3-Dihydroxy-3-methylpentanoate. (R)-2,3-Dihydroxy-3-methylpentanoate + NADP+ <=> (R)-3-Hydroxy-3-methyl-2-oxopentanoate + NADPH + H+ (R05068, EC 1.1.1.86). Catalysed by ketol-acid reductoisomerase: TAO_1528.
Step 9: (R)-2,3-Dihydroxy-3-methylpentanoate <=> (S)-3-Methyl-2-oxopentanoic acid. (R)-2,3-Dihydroxy-3-methylpentanoate <=> (S)-3-Methyl-2-oxopentanoic acid + H2O (R05070, EC 4.2.1.9). Catalysed by dihydroxy-acid dehydratase: TAO_1573.
Step 10: (S)-3-Methyl-2-oxopentanoic acid <=> L-Isoleucine. L-Isoleucine + 2-Oxoglutarate <=> (S)-3-Methyl-2-oxopentanoic acid + L-Glutamate (R02199, EC 2.6.1.42). Catalysed by branched-chain amino acid aminotransferase: TAO_0092.

[Reaction sequence 2]
Step 1: 5-Phospho-alpha-D-ribose 1-diphosphate <=> 1-(5-Phospho-D-ribosyl)-ATP. 1-(5-Phospho-D-ribosyl)-ATP + Diphosphate <=> ATP + 5-Phospho-alpha-D-ribose 1-diphosphate (R01071, EC 2.4.2.17). Catalysed by ATP phosphoribosyltransferase: TAO_1608; ATP phosphoribosyltransferase regulatory subunit: TAO_1672.
Step 2: 1-(5-Phospho-D-ribosyl)-ATP <=> Phosphoribosyl-AMP. 1-(5-Phospho-D-ribosyl)-ATP + H2O <=> Phosphoribosyl-AMP + Diphosphate (R04035, EC 3.6.1.31). Catalysed by phosphoribosyl-ATP pyrophosphohydrolase: TAO_0037.
Step 3: Phosphoribosyl-AMP <=> 5-(5-Phospho-D-ribosylaminoformimino)-1-(5-phosphoribosyl)-imidazole-4-carboxamide. Phosphoribosyl-AMP + H2O <=> 5-(5-Phospho-D-ribosylaminoformimino)-1-(5-phosphoribosyl)-imidazole-4-carboxamide (R04037, EC 3.5.4.19). Catalysed by phosphoribosyl-AMP cyclohydrolase: TAO_0038.
Step 4: 5-(5-Phospho-D-ribosylaminoformimino)-1-(5-phosphoribosyl)-imidazole-4-carboxamide <=> N-(5'-Phospho-D-1'-ribulosylformimino)-5-amino-1-(5''-phospho-D-ribosyl)-4-imidazolecarboxamide (R04640, EC 5.3.1.16). Catalysed by phosphoribosylformimino-5-aminoimidazole carboxamide ribotide isomerase: TAO_0040, TAO_1756.
Step 5: N-(5'-Phospho-D-1'-ribulosylformimino)-5-amino-1-(5''-phospho-D-ribosyl)-4-imidazolecarboxamide <=> D-erythro-1-(Imidazol-4-yl)glycerol 3-phosphate. N-(5'-Phospho-D-1'-ribulosylformimino)-5-amino-1-(5''-phospho-D-ribosyl)-4-imidazolecarboxamide + L-Glutamine <=> D-erythro-1-(Imidazol-4-yl)glycerol 3-phosphate + 1-(5'-Phosphoribosyl)-5-amino-4-imidazolecarboxamide + L-Glutamate (R04558, EC 4.3.2.10). Catalysed by imidazole glycerol-phosphate synthase subunit HisF: TAO_0039; imidazole glycerol-phosphate synthase subunit HisH: TAO_0041.
Step 6: D-erythro-1-(Imidazol-4-yl)glycerol 3-phosphate <=> 3-(Imidazol-4-yl)-2-oxopropyl phosphate. D-erythro-1-(Imidazol-4-yl)glycerol 3-phosphate <=> 3-(Imidazol-4-yl)-2-oxopropyl phosphate + H2O (R03457, EC 4.2.1.19). Catalysed by imidazoleglycerol-phosphate dehydratase: TAO_0042.
Step 7: 3-(Imidazol-4-yl)-2-oxopropyl phosphate <=> L-Histidinol phosphate. L-Histidinol phosphate + 2-Oxoglutarate <=> 3-(Imidazol-4-yl)-2-oxopropyl phosphate + L-Glutamate (R03243, EC 2.6.1.9). Catalysed by histidinol-phosphate aminotransferase: TAO_0867, TAO_1606.
Step 8: L-Histidinol phosphate <=> L-Histidinol. L-Histidinol phosphate + H2O <=> L-Histidinol + Orthophosphate (R03013, EC 3.1.3.15). Catalysed by histidinol-phosphatase: TAO_1584.
Step 9: L-Histidinol <=> L-Histidinal. L-Histidinol + NAD+ <=> L-Histidinal + NADH + H+ (R03012, EC 1.1.1.23). Catalysed by histidinol dehydrogenase: TAO_1607.
Step 10: L-Histidinal <=> L-Histidine. L-Histidinal + H2O + NAD+ <=> L-Histidine + NADH + H+ (R01163, EC 1.1.1.23). Catalysed by histidinol dehydrogenase: TAO_1607.

[Reaction sequence 3]
Step 1: GTP <=> 2,5-Diamino-6-(5-phospho-D-ribosylamino)pyrimidin-4(3H)-one. GTP + 4 H2O <=> Formate + 2,5-Diamino-6-(5-phospho-D-ribosylamino)pyrimidin-4(3H)-one + 2 Orthophosphate (R00425, EC 3.5.4.25). Catalysed by 3,4-dihydroxy 2-butanone 4-phosphate synthase / GTP cyclohydrolase II: TAO_0738.
Step 2: 2,5-Diamino-6-(5-phospho-D-ribosylamino)pyrimidin-4(3H)-one <=> 5-Amino-6-(5'-phosphoribosylamino)uracil. 2,5-Diamino-6-(5-phospho-D-ribosylamino)pyrimidin-4(3H)-one + H2O <=> 5-Amino-6-(5'-phosphoribosylamino)uracil + Ammonia (R03459, EC 3.5.4.26). Catalysed by diaminohydroxyphosphoribosylaminopyrimidine deaminase / 5-amino-6-(5-phosphoribosylamino)uracil reductase: TAO_0736.
Step 3: 5-Amino-6-(5'-phosphoribosylamino)uracil <=> 5-Amino-6-(5'-phospho-D-ribitylamino)uracil. 5-Amino-6-(5'-phospho-D-ribitylamino)uracil + NADP+ <=> 5-Amino-6-(5'-phosphoribosylamino)uracil + NADPH + H+ (R03458, EC 1.1.1.193). Catalysed by diaminohydroxyphosphoribosylaminopyrimidine deaminase / 5-amino-6-(5-phosphoribosylamino)uracil reductase: TAO_0736.
Step 4: 5-Amino-6-(5'-phospho-D-ribitylamino)uracil <=> 5-Amino-6-(1-D-ribitylamino)uracil. 5-Amino-6-(5'-phospho-D-ribitylamino)uracil + H2O <=> 5-Amino-6-(1-D-ribitylamino)uracil + Orthophosphate (R07280, EC 3.1.3.104). Catalysed by FMN hydrolase / 5-amino-6-(5-phospho-D-ribitylamino)uracil phosphatase: TAO_1133.
Step 5: New starting compound: D-Ribulose 5-phosphate <=> L-3,4-Dihydroxybutan-2-one 4-phosphate. D-Ribulose 5-phosphate <=> L-3,4-Dihydroxybutan-2-one 4-phosphate + Formate (R07281, EC 4.1.99.12). Catalysed by 3,4-dihydroxy 2-butanone 4-phosphate synthase / GTP cyclohydrolase II: TAO_0738.
Step 6: 5-Amino-6-(1-D-ribitylamino)uracil + L-3,4-Dihydroxybutan-2-one 4-phosphate <=> 6,7-Dimethyl-8-(D-ribityl)lumazine. 5-Amino-6-(1-D-ribitylamino)uracil + L-3,4-Dihydroxybutan-2-one 4-phosphate <=> 6,7-Dimethyl-8-(D-ribityl)lumazine + 2 H2O + Orthophosphate (R04457, EC 2.5.1.78). Catalysed by 6,7-dimethyl-8-ribityllumazine synthase: TAO_0705.
Step 7: 6,7-Dimethyl-8-(D-ribityl)lumazine <=> Riboflavin. 2 6,7-Dimethyl-8-(D-ribityl)lumazine <=> Riboflavin + 5-Amino-6-(1-D-ribitylamino)uracil (R00066, EC 2.5.1.9). Catalysed by riboflavin synthase: TAO_0737.
Step 8: Riboflavin <=> FMN. ATP + Riboflavin <=> ADP + FMN (R00549, EC 2.7.1.26). Catalysed by riboflavin kinase / FMN adenylyltransferase: TAO_0730.
Step 9: FMN <=> FAD. ATP + FMN <=> Diphosphate + FAD (R00161, EC 2.7.7.2). Catalysed by riboflavin kinase / FMN adenylyltransferase: TAO_0730.

[Reaction sequence 4]
Step 1: Chorismate <=> 4-Hydroxybenzoate. 4-Hydroxybenzoate + Pyruvate <=> Chorismate (R01302, EC 4.1.3.40). Catalysed by chorismate lyase / 3-hydroxybenzoate synthase: TAO_1291.
Step 2: 4-Hydroxybenzoate + all-trans-Polyprenyl diphosphate <=> 4-Hydroxy-3-polyprenylbenzoate. all-trans-Polyprenyl diphosphate + 4-Hydroxybenzoate <=> 4-Hydroxy-3-polyprenylbenzoate + Diphosphate (R05000, EC 2.5.1.39). Catalysed by 4-hydroxybenzoate polyprenyltransferase: TAO_0598.
Step 3: 4-Hydroxy-3-polyprenylbenzoate <=> 2-Polyprenylphenol. 2-Polyprenylphenol + CO2 <=> 4-Hydroxy-3-polyprenylbenzoate (R04985, EC 4.1.1.98). Catalysed by 4-hydroxy-3-polyprenylbenzoate decarboxylase: TAO_0509; flavin prenyltransferase: TAO_0638.
Step 4: 2-Polyprenylphenol <=> 2-Polyprenyl-6-hydroxyphenol. 2-Polyprenylphenol + NADPH + H+ + Oxygen <=> 2-Polyprenyl-6-hydroxyphenol + NADP+ + H2O (R08768, EC 1.14.13.240). Catalysed by 2-polyprenylphenol 6-hydroxylase: TAO_0391.
Step 5: 2-Polyprenyl-6-hydroxyphenol <=> 2-Polyprenyl-6-methoxyphenol. 2-Polyprenyl-6-hydroxyphenol + S-Adenosyl-L-methionine <=> 2-Polyprenyl-6-methoxyphenol + S-Adenosyl-L-homocysteine (R08769, EC 2.1.1.222). Catalysed by 2-polyprenyl-6-hydroxyphenyl methylase / 3-demethylubiquinone-9 3-methyltransferase: TAO_0685.
Step 6: 2-Polyprenyl-6-methoxyphenol <=> 2-Methoxy-6-all-trans-polyprenyl-1,4-benzoquinol. 2-Polyprenyl-6-methoxyphenol + Oxygen <=> 2-Methoxy-6-all-trans-polyprenyl-1,4-benzoquinol + H2O (R12658, EC 1.14.13.-). Catalysed by 2-octaprenyl-6-methoxyphenol hydroxylase: TAO_0392.
Step 7: 2-Methoxy-6-all-trans-polyprenyl-1,4-benzoquinol <=> 5-Methoxy-2-methyl-3-(all-trans-polyprenyl)benzene-1,4-diol. S-Adenosyl-L-methionine + 2-Methoxy-6-all-trans-polyprenyl-1,4-benzoquinol <=> S-Adenosyl-L-homocysteine + 5-Methoxy-2-methyl-3-(all-trans-polyprenyl)benzene-1,4-diol (R09737, EC 2.1.1.201). Catalysed by demethylmenaquinone methyltransferase / 2-methoxy-6-polyprenyl-1,4-benzoquinol methylase: TAO_0641.
Step 8: 5-Methoxy-2-methyl-3-(all-trans-polyprenyl)benzene-1,4-diol <=> 3-Demethylubiquinol. 5-Methoxy-2-methyl-3-(all-trans-polyprenyl)benzene-1,4-diol + Reduced acceptor + Oxygen <=> 3-Demethylubiquinol + Acceptor + H2O (R12067, EC 1.14.99.60). Catalysed by 3-demethoxyubiquinol 3-hydroxylase: TAO_1460.
Step 9: 3-Demethylubiquinol <=> Ubiquinol. S-Adenosyl-L-methionine + 3-Demethylubiquinol <=> S-Adenosyl-L-homocysteine + Ubiquinol (R12657, EC 2.1.1.64). Catalysed by 2-polyprenyl-6-hydroxyphenyl methylase / 3-demethylubiquinone-9 3-methyltransferase: TAO_0685.

[Reaction sequence 5]
Step 1: L-Glutamate <=> L-Glutamyl-tRNA(Glu). tRNA(Glu) + L-Glutamate + ATP <=> L-Glutamyl-tRNA(Glu) + Diphosphate + AMP (R05578, EC 6.1.1.17). Catalysed by glutamyl-tRNA synthetase: TAO_1750.
Step 2: L-Glutamyl-tRNA(Glu) <=> (S)-4-Amino-5-oxopentanoate. L-Glutamyl-tRNA(Glu) + NADPH + H+ <=> (S)-4-Amino-5-oxopentanoate + tRNA(Glu) + NADP+ (R04109, EC 1.2.1.70). Catalysed by glutamyl-tRNA reductase: TAO_1809.
Step 3: (S)-4-Amino-5-oxopentanoate <=> 5-Aminolevulinate. 5-Aminolevulinate <=> (S)-4-Amino-5-oxopentanoate (R02272, EC 5.4.3.8). Catalysed by glutamate-1-semialdehyde 2,1-aminomutase: TAO_0288.
Step 4: 5-Aminolevulinate <=> Porphobilinogen. 2 5-Aminolevulinate <=> Porphobilinogen + 2 H2O (R00036, EC 4.2.1.24). Catalysed by porphobilinogen synthase: TAO_0397.
Step 5: Porphobilinogen <=> Hydroxymethylbilane. 4 Porphobilinogen + H2O <=> Hydroxymethylbilane + 4 Ammonia (R00084, EC 2.5.1.61). Catalysed by hydroxymethylbilane synthase: TAO_1817.
Step 6: Hydroxymethylbilane <=> Uroporphyrinogen III. Hydroxymethylbilane <=> Uroporphyrinogen III + H2O (R03165, EC 4.2.1.75). Catalysed by uroporphyrinogen-III synthase: TAO_1816.
Step 7: Uroporphyrinogen III <=> Coproporphyrinogen III. Uroporphyrinogen III <=> Coproporphyrinogen III + 4 CO2 (R03197, EC 4.1.1.37). Catalysed by uroporphyrinogen decarboxylase: TAO_1639.
Step 8: Coproporphyrinogen III <=> Protoporphyrinogen IX. Coproporphyrinogen III + Oxygen <=> Protoporphyrinogen IX + 2 CO2 + 2 H2O (R03220, EC 1.3.3.3). Catalysed by coproporphyrinogen III oxidase: TAO_0374.
Step 9: Protoporphyrinogen IX => Protoporphyrin. Protoporphyrinogen IX + 3 Acceptor <=> Protoporphyrin + 3 Reduced acceptor (R12605, EC 1.3.99.-). Catalysed by protoporphyrinogen IX oxidase: TAO_0346.
Step 10: Protoporphyrin <=> Heme. Protoporphyrin + Fe2+ <=> Heme + 2 H+ (R00310, EC 4.98.1.1). Catalysed by protoporphyrin/coproporphyrin ferrochelatase: TAO_0464.

[Reaction sequence 6]
Step 1: L-Glutamyl-tRNA(Glu) <=> (S)-4-Amino-5-oxopentanoate. Reaction R04109 (TAO_1809), as in step 2 of reaction sequence 5.
Step 2: (S)-4-Amino-5-oxopentanoate <=> 5-Aminolevulinate. Reaction R02272 (TAO_0288), as in step 3 of reaction sequence 5.
Step 3: 5-Aminolevulinate <=> Porphobilinogen. Reaction R00036 (TAO_0397), as in step 4 of reaction sequence 5.
Step 4: Porphobilinogen <=> Hydroxymethylbilane. Reaction R00084 (TAO_1817), as in step 5 of reaction sequence 5.
Step 5: Hydroxymethylbilane <=> Uroporphyrinogen III. Reaction R03165 (TAO_1816), as in step 6 of reaction sequence 5.
Step 6: Uroporphyrinogen III <=> Precorrin 2. 2 S-Adenosyl-L-methionine + Uroporphyrinogen III <=> 2 S-Adenosyl-L-homocysteine + Precorrin 2 (R03194, EC 2.1.1.107). Catalysed by uroporphyrin-III C-methyltransferase / precorrin-2 dehydrogenase / sirohydrochlorin ferrochelatase: TAO_0922; uroporphyrin-III C-methyltransferase: TAO_1815.
Step 7: Precorrin 2 <=> Sirohydrochlorin. Precorrin 2 + NAD+ <=> Sirohydrochlorin + NADH + H+ (R03947, EC 1.3.1.76). Catalysed by uroporphyrin-III C-methyltransferase / precorrin-2 dehydrogenase / sirohydrochlorin ferrochelatase: TAO_0922.
Step 8: Sirohydrochlorin <=> Siroheme. Siroheme + 2 H+ <=> Fe2+ + Sirohydrochlorin (R02864, EC 4.99.1.4). Catalysed by uroporphyrin-III C-methyltransferase / precorrin-2 dehydrogenase / sirohydrochlorin ferrochelatase: TAO_0922.

[Reaction sequence 7]
Step 1: Phosphoenolpyruvate + D-Erythrose 4-phosphate <=> 2-Dehydro-3-deoxy-D-arabino-heptonate 7-phosphate. Phosphoenolpyruvate + D-Erythrose 4-phosphate + H2O <=> 2-Dehydro-3-deoxy-D-arabino-heptonate 7-phosphate + Orthophosphate (R01826, EC 2.5.1.54). Catalysed by 3-deoxy-7-phosphoheptulonate synthase: TAO_0858.
Step 2: 2-Dehydro-3-deoxy-D-arabino-heptonate 7-phosphate <=> 3-Dehydroquinate. 2-Dehydro-3-deoxy-D-arabino-heptonate 7-phosphate <=> 3-Dehydroquinate + Orthophosphate (R03083, EC 4.2.3.4). Catalysed by 3-dehydroquinate synthase: TAO_1764.
Step 3: 3-Dehydroquinate <=> 3-Dehydroshikimate. 3-Dehydroquinate <=> 3-Dehydroshikimate + H2O (R03084, EC 4.2.1.10). Catalysed by 3-dehydroquinate dehydratase II: TAO_0132.
Step 4: 3-Dehydroshikimate <=> Shikimate. Shikimate + NADP+ <=> 3-Dehydroshikimate + NADPH + H+ (R02413, EC 1.1.1.25). Catalysed by shikimate dehydrogenase: TAO_0396.
Step 5: Shikimate <=> Shikimate 3-phosphate. ATP + Shikimate <=> ADP + Shikimate 3-phosphate (R02412, EC 2.7.1.71). Catalysed by shikimate kinase: TAO_1765.
Step 6: Shikimate 3-phosphate <=> 5-O-(1-Carboxyvinyl)-3-phosphoshikimate. Phosphoenolpyruvate + Shikimate 3-phosphate <=> Orthophosphate + 5-O-(1-Carboxyvinyl)-3-phosphoshikimate (R03460, EC 2.5.1.19). Catalysed by 3-phosphoshikimate 1-carboxyvinyltransferase: TAO_0869.
Step 7: 5-O-(1-Carboxyvinyl)-3-phosphoshikimate <=> Chorismate. 5-O-(1-Carboxyvinyl)-3-phosphoshikimate <=> Chorismate + Orthophosphate (R01714, EC 4.2.3.5). Catalysed by chorismate synthase: TAO_1637.

[Reaction sequence 8]
Step 1: Chorismate <=> Anthranilate. Chorismate + Ammonia <=> Anthranilate + Pyruvate + H2O (R00985, EC 4.1.3.27). Catalysed by anthranilate synthase component I: TAO_1512; anthranilate synthase component II: TAO_1514. Alternatively: Chorismate + L-Glutamine <=> Anthranilate + Pyruvate + L-Glutamate (R00986, EC 4.1.3.27). Catalysed by anthranilate synthase component I: TAO_1512; anthranilate synthase component II: TAO_1514.
Step 2: Anthranilate <=> N-(5-Phospho-D-ribosyl)anthranilate. N-(5-Phospho-D-ribosyl)anthranilate + Diphosphate <=> Anthranilate + 5-Phospho-alpha-D-ribose 1-diphosphate (R01073, EC 2.4.2.18). Catalysed by anthranilate phosphoribosyltransferase: TAO_1515.
Step 3: N-(5-Phospho-D-ribosyl)anthranilate <=> 1-(2-Carboxyphenylamino)-1-deoxy-D-ribulose 5-phosphate (R03509, EC 5.3.1.24). Catalysed by phosphoribosylanthranilate isomerase: TAO_1376.
Step 4: 1-(2-Carboxyphenylamino)-1-deoxy-D-ribulose 5-phosphate <=> Indoleglycerol phosphate. 1-(2-Carboxyphenylamino)-1-deoxy-D-ribulose 5-phosphate <=> Indoleglycerol phosphate + CO2 + H2O (R03508, EC 4.1.1.48). Catalysed by indole-3-glycerol phosphate synthase: TAO_1516.
Step 5: Indoleglycerol phosphate <=> L-Tryptophan. L-Serine + Indoleglycerol phosphate <=> L-Tryptophan + D-Glyceraldehyde 3-phosphate + H2O (R02722, EC 4.2.1.20). Catalysed by tryptophan synthase alpha chain: TAO_1374; tryptophan synthase beta chain: TAO_1375.

[Reaction sequence 9]
Step 1: D-Glucose 1-phosphate <=> ADP-glucose. ATP + D-Glucose 1-phosphate <=> Diphosphate + ADP-glucose (R00948, EC 2.7.7.27). Catalysed by glucose-1-phosphate adenylyltransferase: TAO_1407.
Step 2: ADP-glucose <=> Amylose. ADP-glucose + Amylose <=> ADP + Amylose (R02421, EC 2.4.1.21). Catalysed by starch synthase: TAO_1558.
Step 3: Amylose <=> Starch (R02110, EC 2.4.1.18). Catalysed by 1,4-alpha-glucan branching enzyme: TAO_1408.
Step 4: Starch <=> Maltodextrin. Starch + n H2O <=> (n+1) Maltodextrin (R11261, EC 3.2.1.68). Catalysed by isoamylase: TAO_1147.
Step 5: Maltodextrin <=> 1-alpha-D-[(1->4)-alpha-D-Glucosyl](n-1)-alpha-D-glucopyranoside (R01824, EC 5.4.99.15). Catalysed by (1->4)-alpha-D-glucan 1-alpha-D-glucosylmutase: TAO_1059.
Step 6: 1-alpha-D-[(1->4)-alpha-D-Glucosyl](n-1)-alpha-D-glucopyranoside <=> alpha,alpha-Trehalose. 1-alpha-D-[(1->4)-alpha-D-Glucosyl](n-1)-alpha-D-glucopyranoside + H2O <=> alpha,alpha-Trehalose + Maltodextrin (R11256, EC 3.2.1.141). Catalysed by maltooligosyltrehalose trehalohydrolase: TAO_1060.

[Reaction sequence 10]
Step 1: 3-Methyl-2-oxobutanoic acid + Acetyl-CoA <=> alpha-Isopropylmalate. alpha-Isopropylmalate + CoA <=> Acetyl-CoA + 3-Methyl-2-oxobutanoic acid + H2O (R01213, EC 2.3.3.13). Catalysed by 2-isopropylmalate synthase: TAO_1526.
Step 2: alpha-Isopropylmalate <=> (2R,3S)-3-Isopropylmalate. alpha-Isopropylmalate <=> 2-Isopropylmaleate + H2O (R03968, EC 4.2.1.33). Catalysed by 3-isopropylmalate/(R)-2-methylmalate dehydratase large subunit: TAO_0194; 3-isopropylmalate/(R)-2-methylmalate dehydratase small subunit: TAO_1385. Then: (2R,3S)-3-Isopropylmalate <=> 2-Isopropylmaleate + H2O (R04001, EC 4.2.1.33). Catalysed by 3-isopropylmalate/(R)-2-methylmalate dehydratase large subunit: TAO_0194; 3-isopropylmalate/(R)-2-methylmalate dehydratase small subunit: TAO_1385.
Step 3: (2R,3S)-3-Isopropylmalate => 4-Methyl-2-oxopentanoate. (2R,3S)-3-Isopropylmalate + NAD+ <=> (2S)-2-Isopropyl-3-oxosuccinate + NADH + H+ (R04426, EC 1.1.1.85). Catalysed by 3-isopropylmalate dehydrogenase: TAO_1384. Then: 4-Methyl-2-oxopentanoate + CO2 <=> (2S)-2-Isopropyl-3-oxosuccinate (R01652). Non-enzymatic.

[Reaction sequence 11]
Step 1: D-Glucose 1-phosphate <=> dTDP-glucose. dTTP + D-Glucose 1-phosphate <=> Diphosphate + dTDP-glucose (R02328, EC 2.7.7.24). Catalysed by glucose-1-phosphate thymidylyltransferase: TAO_1555.
Step 2: dTDP-glucose <=> dTDP-4-oxo-6-deoxy-D-glucose. dTDP-glucose <=> dTDP-4-oxo-6-deoxy-D-glucose + H2O (R06513, EC 4.2.1.46). Catalysed by dTDP-glucose 4,6-dehydratase: TAO_1556.
Step 3: dTDP-4-oxo-6-deoxy-D-glucose <=> dTDP-4-dehydro-beta-L-rhamnose (R06514, EC 5.1.3.13). Catalysed by dTDP-4-dehydrorhamnose 3,5-epimerase: TAO_1554.
Step 4: dTDP-4-dehydro-beta-L-rhamnose <=> dTDP-L-rhamnose. dTDP-L-rhamnose + NADP+ <=> dTDP-4-dehydro-beta-L-rhamnose + NADPH + H+ (R02777, EC 1.1.1.133). Catalysed by dTDP-4-dehydrorhamnose reductase: TAO_1553.

[Reaction sequence 12]
Step 1: L-Serine <=> O-Acetyl-L-serine. L-Serine + Acetyl-CoA <=> O-Acetyl-L-serine + CoA (R00586, EC 2.3.1.30). Catalysed by serine O-acetyltransferase: TAO_1004.
Step 2: O-Acetyl-L-serine + Hydrogen sulfide <=> L-Cysteine. O-Acetyl-L-serine + Hydrogen sulfide <=> L-Cysteine + Acetate (R00897, EC 2.5.1.47). Catalysed by cysteine synthase: TAO_0139.

[Reaction sequence 13 (genes listed for only part of it)]
Step 1: D-Ribulose 1,5-bisphosphate <=> 2-Phosphoglycolate + 3-Phospho-D-glycerate. D-Ribulose 1,5-bisphosphate + Oxygen <=> 3-Phospho-D-glycerate + 2-Phosphoglycolate (R03140, EC 4.1.1.39). Catalysed by ribulose-bisphosphate carboxylase large chain: TAO_1268; ribulose-bisphosphate carboxylase small chain: TAO_1267.
Step 2: 2-Phosphoglycolate <=> Glycolate. 2-Phosphoglycolate + H2O <=> Glycolate + Orthophosphate (R01334, EC 3.1.3.18). Catalysed by phosphoglycolate phosphatase: TAO_0870, TAO_1511.
Step 3: Glycolate + Oxygen <=> Glyoxylate + Hydrogen peroxide (R00475, EC 1.1.3.15). Catalysed by glycolate dehydrogenase FAD-linked subunit: TAO_1294; glycolate dehydrogenase FAD-binding subunit: TAO_0908; glycolate dehydrogenase iron-sulfur subunit: TAO_0891, TAO_1461.
Step 4: Hydrogen peroxide <=> Oxygen. Reaction R00009. No gene is listed for this step.
Step 5: From the product of step 3: Glyoxylate + L-Glutamate <=> 2-Oxoglutarate + Glycine. Glycine + 2-Oxoglutarate <=> Glyoxylate + L-Glutamate (R00372, EC 2.6.1.44). Catalysed by alanine-glyoxylate transaminase / serine-glyoxylate transaminase / serine-pyruvate transaminase: TAO_1292.
- Alternative to step 5: Glyoxylate => Glycine. L-Alanine + Glyoxylate <=> Pyruvate + Glycine (R00369, EC 2.6.1.44). Catalysed by alanine-glyoxylate transaminase / serine-glyoxylate transaminase / serine-pyruvate transaminase: TAO_1292.
Step 6: Glycine <=> L-Serine. 5,10-Methylenetetrahydrofolate + Glycine + H2O <=> Tetrahydrofolate + L-Serine (R00945, EC 2.1.2.1). Catalysed by glycine hydroxymethyltransferase: TAO_0735.
Step 7: L-Serine + Glyoxylate <=> Hydroxypyruvate + Glycine (R00588, EC 2.6.1.45). Catalysed by alanine-glyoxylate transaminase / serine-glyoxylate transaminase / serine-pyruvate transaminase: TAO_1292.
Step 8: Hydroxypyruvate <=> D-Glycerate. D-Glycerate + NAD+ <=> Hydroxypyruvate + NADH + H+ (R01388, EC 1.1.1.29). Catalysed by glycerate dehydrogenase: TAO_0731.
Step 9: D-Glycerate <=> 3-Phospho-D-glycerate. ATP + D-Glycerate <=> ADP + 3-Phospho-D-glycerate (R01514, EC 2.7.1.31). Catalysed by D-glycerate 3-kinase: TAO_1293.
Step 10: From the product of step 7: Glycine <=> Ammonia. Glycine + Tetrahydrofolate + NAD+ <=> 5,10-Methylenetetrahydrofolate + Ammonia + CO2 + NADH + H+ (R01221, EC 1.4.1.27). Catalysed by glycine cleavage system P protein (glycine dehydrogenase) subunit 1: TAO_1404; glycine cleavage system P protein (glycine dehydrogenase) subunit 2: TAO_0424; dihydrolipoyl dehydrogenase: TAO_1275, TAO_1319; glycine cleavage system T protein (aminomethyltransferase): TAO_1819; glycine cleavage system H protein: TAO_1405.

[Reaction sequence 14 (genes listed for only part of it)]
Step 1: D-Glyceraldehyde 3-phosphate + Pyruvate <=> 1-Deoxy-D-xylulose 5-phosphate. Pyruvate + D-Glyceraldehyde 3-phosphate <=> 1-Deoxy-D-xylulose 5-phosphate + CO2 (R05636, EC 2.2.1.7). Catalysed by 1-deoxy-D-xylulose-5-phosphate synthase: TAO_1148.
Step 2: 1-Deoxy-D-xylulose 5-phosphate <=> 2-C-Methyl-D-erythritol 4-phosphate. 2-C-Methyl-D-erythritol 4-phosphate + NADP+ <=> 1-Deoxy-D-xylulose 5-phosphate + NADPH + H+ (R05688, EC 1.1.1.267). Catalysed by 1-deoxy-D-xylulose-5-phosphate reductoisomerase: TAO_0717.
Step 3: 2-C-Methyl-D-erythritol 4-phosphate <=> 4-(Cytidine 5'-diphospho)-2-C-methyl-D-erythritol. 2-C-Methyl-D-erythritol 4-phosphate + CTP <=> 4-(Cytidine 5'-diphospho)-2-C-methyl-D-erythritol + Diphosphate (R05633, EC 2.7.7.60). Catalysed by 2-C-methyl-D-erythritol 4-phosphate cytidylyltransferase: TAO_0919.
Step 4: 4-(Cytidine 5'-diphospho)-2-C-methyl-D-erythritol <=> 2-Phospho-4-(cytidine 5'-diphospho)-2-C-methyl-D-erythritol. 4-(Cytidine 5'-diphospho)-2-C-methyl-D-erythritol + ATP <=> 2-Phospho-4-(cytidine 5'-diphospho)-2-C-methyl-D-erythritol + ADP (R05634, EC 2.7.1.148). Catalysed by 4-diphosphocytidyl-2-C-methyl-D-erythritol kinase: TAO_1806.
Step 5: 2-Phospho-4-(cytidine 5'-diphospho)-2-C-methyl-D-erythritol <=> 2-C-Methyl-D-erythritol 2,4-cyclodiphosphate. 2-Phospho-4-(cytidine 5'-diphospho)-2-C-methyl-D-erythritol <=> 2-C-Methyl-D-erythritol 2,4-cyclodiphosphate + CMP (R05637, EC 4.6.1.12). Catalysed by 2-C-methyl-D-erythritol 2,4-cyclodiphosphate synthase: TAO_0920.
Step 6: 2-C-Methyl-D-erythritol 2,4-cyclodiphosphate <=> 1-Hydroxy-2-methyl-2-butenyl 4-diphosphate. 2-C-Methyl-D-erythritol 2,4-cyclodiphosphate + 2 Reduced ferredoxin <=> 1-Hydroxy-2-methyl-2-butenyl 4-diphosphate + H2O + 2 Oxidized ferredoxin (R08689, EC 1.17.7.1). Catalysed by (E)-4-hydroxy-3-methylbut-2-enyl-diphosphate synthase: TAO_1154. Alternatively: 1-Hydroxy-2-methyl-2-butenyl 4-diphosphate + H2O + Oxidized flavodoxin <=> 2-C-Methyl-D-erythritol 2,4-cyclodiphosphate + Reduced flavodoxin (R10859, EC 1.17.7.3). Catalysed by (E)-4-hydroxy-3-methylbut-2-enyl-diphosphate synthase: TAO_1154.
Step 7: 1-Hydroxy-2-methyl-2-butenyl 4-diphosphate <=> Isopentenyl diphosphate. 1-Hydroxy-2-methyl-2-butenyl 4-diphosphate + 2 Reduced ferredoxin + 2 H+ <=> Isopentenyl diphosphate + 2 Oxidized ferredoxin + H2O (R05884, EC 1.17.7.4). Catalysed by 4-hydroxy-3-methylbut-2-en-1-yl diphosphate reductase: TAO_1149.
Step 8: Isopentenyl diphosphate <=> Dimethylallyl diphosphate. Reaction R01123. No gene is listed for this step.

[Reaction sequence 15 (genes listed for only part of it)]
Step 1: L-Aspartate <=> 4-Phospho-L-aspartate. ATP + L-Aspartate <=> ADP + 4-Phospho-L-aspartate (R00480, EC 2.7.2.4). Catalysed by aspartate kinase: TAO_1390.
Step 2: 4-Phospho-L-aspartate <=> L-Aspartate 4-semialdehyde. L-Aspartate 4-semialdehyde + Orthophosphate + NADP+ <=> 4-Phospho-L-aspartate + NADPH + H+ (R02291, EC 1.2.1.11). Catalysed by aspartate-semialdehyde dehydrogenase: TAO_1380.
Step 3: L-Aspartate 4-semialdehyde <=> (2S,4S)-4-Hydroxy-2,3,4,5-tetrahydrodipicolinate. L-Aspartate 4-semialdehyde + Pyruvate <=> (2S,4S)-4-Hydroxy-2,3,4,5-tetrahydrodipicolinate + H2O (R10147, EC 4.3.3.7). Catalysed by 4-hydroxy-tetrahydrodipicolinate synthase: TAO_1534.
Step 4: (2S,4S)-4-Hydroxy-2,3,4,5-tetrahydrodipicolinate <=> 2,3,4,5-Tetrahydrodipicolinate. 2,3,4,5-Tetrahydrodipicolinate + NAD+ + H2O <=> (2S,4S)-4-Hydroxy-2,3,4,5-tetrahydrodipicolinate + NADH + H+ (R04198, EC 1.17.1.8). Catalysed by 4-hydroxy-tetrahydrodipicolinate reductase: TAO_0384. Alternatively: 2,3,4,5-Tetrahydrodipicolinate + NADP+ + H2O <=> (2S,4S)-4-Hydroxy-2,3,4,5-tetrahydrodipicolinate + NADPH + H+ (R04199, EC 1.17.1.8). Catalysed by 4-hydroxy-tetrahydrodipicolinate reductase: TAO_0384.
Step 5: 2,3,4,5-Tetrahydrodipicolinate <=> LL-2,6-Diaminoheptanedioate. Reaction R07613. No gene is listed for this step.
Step 6: LL-2,6-Diaminoheptanedioate <=> meso-2,6-Diaminoheptanedioate (R02735, EC 5.1.1.7). Catalysed by diaminopimelate epimerase: TAO_1722.
Step 7: meso-2,6-Diaminoheptanedioate <=> L-Lysine. meso-2,6-Diaminoheptanedioate <=> L-Lysine + CO2 (R00451, EC 4.1.1.20). Catalysed by diaminopimelate decarboxylase: TAO_1723.

[Reaction sequence 16 (genes listed for only part of it)]
Step 1: L-Aspartate <=> 4-Phospho-L-aspartate. Reaction R00480 (TAO_1390), as in step 1 of reaction sequence 15.
Step 2: 4-Phospho-L-aspartate <=> L-Aspartate 4-semialdehyde. Reaction R02291 (TAO_1380), as in step 2 of reaction sequence 15.
Step 3: L-Aspartate 4-semialdehyde <=> L-Homoserine. L-Homoserine + NAD+ <=> L-Aspartate 4-semialdehyde + NADH + H+ (R01773, EC 1.1.1.3). Catalysed by homoserine dehydrogenase: TAO_1478. Alternatively: L-Homoserine + NADP+ <=> L-Aspartate 4-semialdehyde + NADPH + H+ (R01775, EC 1.1.1.3). Catalysed by homoserine dehydrogenase: TAO_1478.
Step 4: L-Homoserine <=> O-Phospho-L-homoserine. Reaction R01771. No gene is listed for this step.
Step 5: O-Phospho-L-homoserine <=> L-Threonine. O-Phospho-L-homoserine + H2O <=> L-Threonine + Orthophosphate (R01466, EC 4.2.3.1). Catalysed by threonine synthase: TAO_1477.

[Reaction sequence 17 (genes listed for only part of it)]
Step 1: Ammonia <=> L-Glutamine. ATP + L-Glutamate + Ammonia <=> ADP + Orthophosphate + L-Glutamine (R00253, EC 6.3.1.2). Catalysed by glutamine synthetase: TAO_0543.
Step 2: L-Glutamine <=> Carbamoyl phosphate. 2 ATP + L-Glutamine + HCO3- + H2O <=> 2 ADP + Orthophosphate + L-Glutamate + Carbamoyl phosphate (R00575, EC 6.3.5.5). Catalysed by carbamoyl-phosphate synthase large subunit: TAO_0399; carbamoyl-phosphate synthase small subunit: TAO_0398.
Step 3: Carbamoyl phosphate <=> L-Citrulline. Carbamoyl phosphate + L-Ornithine <=> Orthophosphate + L-Citrulline (R01398, EC 2.1.3.3). Catalysed by ornithine carbamoyltransferase: TAO_1549.
Step 4: L-Citrulline <=> N-(L-Arginino)succinate. ATP + L-Citrulline + L-Aspartate <=> AMP + Diphosphate + N-(L-Arginino)succinate (R01954, EC 6.3.4.5). Catalysed by argininosuccinate synthase: TAO_1274.
Step 5: N-(L-Arginino)succinate <=> L-Arginine. N-(L-Arginino)succinate <=> Fumarate + L-Arginine (R01086, EC 4.3.2.1). Catalysed by argininosuccinate lyase: TAO_1818.
Step 6: L-Arginine <=> CO2 + Ammonia. Reaction R13308. No gene is listed for this step.

[Reaction sequence 18 (genes listed for only part of it)]
Step 1: L-Valine <=> 3-Methyl-2-oxobutanoic acid. Reaction R01214 (TAO_0092), as in step 5 of reaction sequence 1.
Step 2: 3-Methyl-2-oxobutanoic acid <=> 2-Dehydropantoate. 5,10-Methylenetetrahydrofolate + 3-Methyl-2-oxobutanoic acid + H2O <=> Tetrahydrofolate + 2-Dehydropantoate (R01226, EC 2.1.2.11). Catalysed by 3-methyl-2-oxobutanoate hydroxymethyltransferase: TAO_0469.
Step 3: 2-Dehydropantoate <=> (R)-Pantoate. Reaction R02472. No gene is listed for this step.
Step 4: New starting compound: L-Aspartate <=> beta-Alanine. L-Aspartate <=> beta-Alanine + CO2 (R00489, EC 4.1.1.11). Catalysed by aspartate 1-decarboxylase: TAO_0471.
Step 5: (R)-Pantoate + beta-Alanine <=> Pantothenate. ATP + (R)-Pantoate + beta-Alanine <=> AMP + Diphosphate + Pantothenate (R02473, EC 6.3.2.1). Catalysed by pantoate--beta-alanine ligase: TAO_0470.

[Reaction sequence 19 (genes listed for only part of it)]
Step 1: Dimethylallyl diphosphate + Isopentenyl diphosphate <=> Geranyl diphosphate. Dimethylallyl diphosphate + Isopentenyl diphosphate <=> Diphosphate + Geranyl diphosphate (R01658, EC 2.5.1.1). Catalysed by farnesyl diphosphate synthase: TAO_0728.
Step 2: Geranyl diphosphate + Isopentenyl diphosphate <=> trans,trans-Farnesyl diphosphate. Geranyl diphosphate + Isopentenyl diphosphate <=> Diphosphate + trans,trans-Farnesyl diphosphate (R02003, EC 2.5.1.10). Catalysed by farnesyl diphosphate synthase: TAO_0728.
Step 3: trans,trans-Farnesyl diphosphate + Isopentenyl diphosphate <=> Geranylgeranyl diphosphate. Reaction R02061. No gene is listed for this step.

[Further reactions]
- trans,trans-Farnesyl diphosphate <=> Presqualene diphosphate. 2 trans,trans-Farnesyl diphosphate <=> Diphosphate + Presqualene diphosphate (R00702, EC 2.5.1.96). Catalysed by 4,4'-diapophytoene synthase: TAO_1297.
- Geranylgeranyl diphosphate <=> Prephytoene diphosphate. 2 Geranylgeranyl diphosphate <=> Diphosphate + Prephytoene diphosphate (R02065, EC 2.5.1.32). Catalysed by 15-cis-phytoene synthase: TAO_0121.
- Prephytoene diphosphate <=> 15-cis-Phytoene. Prephytoene diphosphate <=> Diphosphate + 15-cis-Phytoene (R04218, EC 2.5.1.32). Catalysed by 15-cis-phytoene synthase: TAO_0121.
- trans-Anhydromevalonate 5-phosphate <=> Isopentenyl phosphate. trans-Anhydromevalonate 5-phosphate <=> Isopentenyl phosphate + CO2 (R12895, EC 4.1.1.126). Catalysed by flavin prenyltransferase: TAO_0638.
- Demethylmenaquinol <=> Menaquinol. Demethylmenaquinol + S-Adenosyl-L-methionine <=> Menaquinol + S-Adenosyl-L-homocysteine (R09736, EC 2.1.1.163). Catalysed by demethylmenaquinone methyltransferase / 2-methoxy-6-polyprenyl-1,4-benzoquinol methylase: TAO_0641.
- 3,4-Dihydroxy-L-phenylalanine <=> 4,5-seco-Dopa. 3,4-Dihydroxy-L-phenylalanine + Oxygen <=> 4,5-seco-Dopa (R08836, EC 1.13.11.-). Catalysed by 4,5-DOPA dioxygenase extradiol: TAO_1387.
- D-Fructose 6-phosphate <=> D-Mannose 6-phosphate. D-Mannose 6-phosphate <=> D-Fructose 6-phosphate (R00772, EC 5.3.1.8). Catalysed by mannose-1-phosphate guanylyltransferase / mannose-6-phosphate isomerase: TAO_1502.
- D-Mannose 6-phosphate <=> D-Mannose 1-phosphate (R01818, EC 5.4.2.8). Catalysed by phosphomannomutase / phosphoglucomutase: TAO_0066.
- D-Mannose 1-phosphate <=> GDP-mannose. GTP + D-Mannose 1-phosphate <=> Diphosphate + GDP-mannose (R00885, EC 2.7.7.13). Catalysed by mannose-1-phosphate guanylyltransferase / mannose-6-phosphate isomerase: TAO_1502.
- Anthraniloyl-CoA <=> 2-Methylquinolin-4-ol. Anthraniloyl-CoA + 2 Malonyl-CoA <=> 2-Methylquinolin-4-ol + 3 CO2 + 3 CoA (R12049, EC 2.3.1.-). Catalysed by acyl carrier protein: TAO_1044.

Name of this pathway: Biosynthesis of secondary metabolites - Candidatus Nitrosoglobus terrae
KEGG pathway ntt01110
Class: Pathway map
